iIT341 (SBRG/bigg_models): Methionine Metabolism
Organism: Helicobacter pylori 26695
8 reactions and 3 genes.

1. Homoserine O trans acetylase (HSERTA), EC 2.3.1.31
   Acetyl-CoA + L-Homoserine <-> CoA + O-Acetyl-L-homoserine  (cytosol)

2. O acetylhomoserine  thiol  lyase (AHSERL2), EC 2.5.1.49
   Hydrogen sulfide + O-Acetyl-L-homoserine -> H+ + Acetate + L-Homocysteine  (cytosol)
   Genes: HP0106

3. METB1r
   L-Cysteine + O-Acetyl-L-homoserine <-> H+ + Acetate + L-Cystathionine  (cytosol)
   Genes: HP0106

4. SHSL1r
   L-Cysteine + O-Succinyl-L-homoserine <-> H+ + Succinate + L-Cystathionine  (cytosol)
   Genes: HP0106

5. O-succinylhomoserine lyase (H2S) (SHSL2r), EC 2.5.1.-, 2.5.1.48
   Hydrogen sulfide + O-Succinyl-L-homoserine <-> Succinate + L-Homocysteine + H+  (cytosol)
   Genes: HP0106

6. O succinylhomoserine lyase  elimination   reversible (SHSL4r), EC 2.5.1.48, 4.2.99.9, 4.3.1
   H2O + O-Succinyl-L-homoserine <-> 2-Oxobutanoate + Succinate + Ammonium + H+  (cytosol)
   Genes: HP0106

7. Serine O-acetyltransferase (SERAT), EC 2.3.1.30
   L-Serine + Acetyl-CoA <-> CoA + O-Acetyl-L-serine  (cytosol)
   Genes: HP1210

8. Cysteine synthase (CYSS), EC 2.5.1.47, 2.5.1.65
   Hydrogen sulfide + O-Acetyl-L-serine -> L-Cysteine + H+ + Acetate  (cytosol)
   Genes: HP0107

Genes: HP0106, HP0107, HP1210